One subsystem of AGORA2 Enterobacter sp MGH 8, a genome-scale metabolic model of Enterobacter sp MGH 8, version 2.01: 9 reactions and 12 genes.

1. Alanine Racemase, EC 5.1.1.1
   L-alanine ⇌ D-alanine  (cytosol)
   Genes: L354_RS11125 or L354_RS21495

2. D-alanine--D-alanine ligase (EC 6.3.2.4)
   2 D-alanine + ATP → ADP + D-Alanyl-D-alanine + H+ + phosphate  (cytosol)

3. D-Amino acid dehydrogenase, EC 1.4.99.1
   D-alanine + FAD + H2O → FADH2 + Ammonium + Pyruvate  (cytosol)
   Genes: L354_RS11120

4. Argininosuccinate Synthase, EC 6.3.4.5
   L-aspartate + ATP + L-citrulline → AMP + N(omega)-(L-Arginino)succinate + H+ + Diphosphate  (cytosol)
   Genes: L354_RS04340

5. Argininosuccinate Lyase, EC 4.3.2.1
   N(omega)-(L-Arginino)succinate ⇌ L-arginine + Fumarate  (cytosol)
   Genes: L354_RS02200

6. Asparagine Synthase (Glutamine-Hydrolysing), EC 6.3.5.4
   L-aspartate + ATP + L-glutamine + H2O → AMP + L-asparagine + L-glutamate + H+ + Diphosphate  (cytosol)
   Genes: L354_RS16990

7. Aspartate Transaminase, EC 2.6.1.1
   2-Oxoglutarate + L-aspartate ⇌ L-glutamate + Oxaloacetate  (cytosol)
   Genes: L354_RS20225 or L354_RS13065 or L354_RS18005 or L354_RS15660

8. asparagine synthetase, EC 6.3.1.1
   L-aspartate + ATP + Ammonium → AMP + L-asparagine + H+ + Diphosphate  (cytosol)
   Genes: L354_RS01650

9. L-aspartase, EC 4.3.1.1
   L-aspartate → Fumarate + Ammonium  (cytosol)
   Genes: L354_RS21155

Genes: L354_RS11125, L354_RS21495, L354_RS02200, L354_RS04340, L354_RS16990, L354_RS01650, L354_RS21155, L354_RS20225, L354_RS13065, L354_RS18005, L354_RS15660, L354_RS11120

Subsystem: Alanine and aspartate metabolism